One subsystem of GCA_900200035.1 (dienerlab/2026_strain_course), a genome-scale metabolic model of an organism or community that the file does not name: 10 reactions and 10 genes.

1. L-Serine hydro-lyase (adding homocysteine), EC 4.2.1.22
   L-Serine + Homocysteine ⇌ H2O + Cystathionine  (cytosol)
   Genes: FZTC01000034_1_156

2. L-cystathionine cysteine-lyase (deaminating; 2-oxobutanoate-forming), EC 4.4.1.1, 4.4.1.28
   H2O + Cystathionine → NH3 + 2-Oxobutyrate + L-Cysteine  (cytosol)
   Genes: FZTC01000006_1_71 or FZTC01000014_1_9 or FZTC01000015_1_237 or FZTC01000019_1_606 or FZTC01000019_1_687 or FZTC01000019_1_689 or FZTC01000022_1_288 or FZTC01000022_1_297 or FZTC01000034_1_157

3. L-Cysteine hydrogen-sulfide-lyase (deaminating; pyruvate-forming), EC 4.4.1.13
   H2O + L-Cysteine → H+ + NH3 + Pyruvate + H2S  (cytosol)
   Genes: FZTC01000006_1_71 or FZTC01000014_1_9 or FZTC01000015_1_237 or FZTC01000019_1_606 or FZTC01000019_1_687 or FZTC01000019_1_689 or FZTC01000022_1_288 or FZTC01000022_1_297 or FZTC01000034_1_157

4. L-Cystine L-Cysteine-lyase (deaminating), EC 4.4.1.13
   H2O + L-Cystine ⇌ NH3 + Pyruvate + Thiocysteine  (cytosol)
   Genes: FZTC01000006_1_71 or FZTC01000014_1_9 or FZTC01000015_1_237 or FZTC01000019_1_606 or FZTC01000019_1_687 or FZTC01000019_1_689 or FZTC01000022_1_288 or FZTC01000022_1_297 or FZTC01000034_1_157

5. L-serine hydro-lyase (adding hydrogen sulfide, L-cysteine-forming), EC 4.2.1.22
   H+ + L-Serine + H2S ⇌ H2O + L-Cysteine  (cytosol)
   Genes: FZTC01000034_1_156

6. Selenomethionine methanethiol-lyase (deaminating), EC 4.4.1.1, 4.4.1.28
   H2O + Selenomethionine ⇌ NH3 + 2-Oxobutyrate + Methaneselenol  (cytosol)
   Genes: FZTC01000006_1_71 or FZTC01000014_1_9 or FZTC01000015_1_237 or FZTC01000019_1_606 or FZTC01000019_1_687 or FZTC01000019_1_689 or FZTC01000022_1_288 or FZTC01000022_1_297 or FZTC01000034_1_157

7. Selenocystathionine Lysteine-lyase (deaminating), EC 4.4.1.1, 4.4.1.28
   H2O + Selenocystathionine ⇌ NH3 + 2-Oxobutyrate + Selenocysteine  (cytosol)
   Genes: FZTC01000006_1_71 or FZTC01000014_1_9 or FZTC01000015_1_237 or FZTC01000019_1_606 or FZTC01000019_1_687 or FZTC01000019_1_689 or FZTC01000022_1_288 or FZTC01000022_1_297 or FZTC01000034_1_157

8. L-Serine hydro-lyase (adding homocysteine), EC 4.2.1.22
   L-Serine + Selenohomocysteine ⇌ H2O + Selenocystathionine  (cytosol)
   Genes: FZTC01000034_1_156

9. 2-Aminobut-2-enoate aminohydrolase (spontaneous), EC 4.4.1.1, 4.4.1.28
   H2O + 2-Aminobut-2-enoate → NH3 + 2-Oxobutyrate  (cytosol)
   Genes: FZTC01000006_1_71 or FZTC01000014_1_9 or FZTC01000015_1_237 or FZTC01000019_1_606 or FZTC01000019_1_687 or FZTC01000019_1_689 or FZTC01000022_1_288 or FZTC01000022_1_297 or FZTC01000034_1_157

10. L-serine hydro-lyase (adding homocysteine; L-cystathionine-forming), EC 4.2.1.22
   L-Serine + Homocysteine ⇌ H2O + (2R)-2-azaniumyl-4-{[(2R)-2-azaniumyl-2-carboxylatoethyl]sulfanyl}butanoate  (cytosol)
   Genes: FZTC01000034_1_156

Genes: FZTC01000006_1_71, FZTC01000014_1_9, FZTC01000015_1_237, FZTC01000019_1_606, FZTC01000019_1_687, FZTC01000019_1_689, FZTC01000022_1_288, FZTC01000022_1_297, FZTC01000034_1_157, FZTC01000034_1_156

Subsystem: L-cysteine biosynthesis III (from L-homocysteine)